Pelethosoma_merdigallinarum_corn_gapFilled_adapted (ParkinsonLab/Chicken_microbiome): Exchange and demand reactions
Organism: an organism or community that the file does not name
115 reactions.

Boundary reactions, extracellular space, both ways: Phosphate; Mn2+; Zn2+; Sulfate; Choline; Galactose; L-Proline; Co2+; Xylose; L-Arabinose; fe3; L-Alanine; Na+; L-Arginine; Ca2+; Cu2+; Fe2+; Glycine; K+; Mg; D-Mannose; Stachyose; Urea; Cl-; L-Lysine; L-Threonine; L-Methionine; L-Cysteine; L-Tryptophan; L-Isoleucine; L-Valine; L-Leucine; L-Phenylalanine; L-Tyrosine; L-Histidine; L-Asparagine; L-Glutamate; L-Serine; ocdca; Thiamin; Riboflavin; PAN; Maltoundecaose.
Boundary reactions, extracellular space, leaves the system: D-Glucose; Putrescine; Maltose; Ni2+; Spermidine; H2S2O3; BET; H+; Cd2+; D-Fructose; L-Inositol; LACT; Amylotriose; Molybdate; Ornithine; L-Fucose; Hg2+; Maltotetraose; Pb; D-Arabinose; Maltoheptaose; TRHL; Maltodextrin; Agmatine; GABA; D-Mannitol; beta-Lactose; Lacto-N-biose; Cholate; (5beta,7alpha,12alpha)-7,12-dihydroxy-3-oxocholan-24-oate; H2O; NH3; CO2; O2; 5-Methylthio-D-ribose; Acetate; Propionate; (R)-1,2-Propanediol; 1,2-Propanediol; Acetaldehyde; HCN; DMSO; Methyl sulfide; Ethanol; Formaldehyde; D-Glyceraldehyde; H2O2; H2S; H2; indol; Nitrous oxide; NO; Propanal; (CH3)3NO; MTTL; Methane; CO; Methanol; N2; hn; n-Butanol; Acetone; 1,3-Propanediol; Fumarate; Succinate; Glycolaldehyde; Pyruvate; L-Aspartate; L-Glutamine; GTP.
Boundary reactions, cytosol, leaves the system: p-Cresol; Biomass.